AGORA2 Escherichia coli CB7326: Arginine and proline metabolism
Organism: Escherichia coli CB7326
45 reactions and 73 genes.

1. 1-Pyrroline-4-hydroxy-2-carboxylate aminohydrolase (decyclizing), EC 3.5.4.22
   1-Pyrroline-4-hydroxy-2-carboxylate + Water + proton <-> 2,5-Dioxopentanoate + Ammonium  (cytosol)
   Genes: ECCB7326_RS02365

2. 5-deoxyadenosine nuclosidase
   5-Deoxyadenosine + Water -> 5-deoxyribose + Adenine  (cytosol)

3. Trans-aconitate methyltransferase, EC 2.1.1.144
   trans-Aconitate + S-Adenosyl-L-methionine -> E-3-carboxy-2-pentenedioate 6-methyl ester + S-Adenosyl-L-homocysteine  (cytosol)
   Genes: WP_001286577.1 or ECCB7326_RS10830

4. S-Adenosyl-L-methionine:[myelin-basic-protein]-arginine N-omega methyltransferase
   S-Adenosyl-L-methionine + [Myeline basic protein] L-arginine <-> S-Adenosyl-L-homocysteine + proton + [Myeline basic protein] N(omega)-methyl-L-arginine  (cytosol)
   Genes: WP_000096047.1

5. acetylornithine transaminase, EC 2.6.1.11
   N(2)-acetyl-L-ornithine + 2-Oxoglutarate <-> 2-acetamido-5-oxopentanoate + L-glutamate  (cytosol)
   Genes: 1005559.3.4850_7.peg

6. glutamate 5-kinase, EC 2.7.2.11
   ATP + L-glutamate -> ADP + L-Glutamate 5-phosphate  (cytosol)
   Genes: 1005559.3.262.peg

7. Glutamate-5-semialdehyde dehydrogenase, reversible, EC 1.2.1.41
   L-Glutamate 5-phosphate + proton + Nicotinamide adenine dinucleotide phosphate - reduced <-> L-Glutamate 5-semialdehyde + Nicotinamide adenine dinucleotide phosphate + hydrogenphosphate  (cytosol)
   Genes: ECCB7326_RS01330

8. ornithine transacetylase, EC 2.3.1.35
   N(2)-acetyl-L-ornithine + L-glutamate <-> N-acetyl-L-glutamate(2-) + Ornithine  (cytosol)
   Genes: 1005559.3.4849.peg

9. acetylglutamate kinase, EC 2.7.2.8
   N-acetyl-L-glutamate(2-) + ATP -> N-acetyl-L-gamma-glutamyl phosphate(3-) + ADP  (cytosol)
   Genes: (WP_001295507.1 or ECCB7326_RS25345) or (ECCB7326_RS25345 or WP_001295507.1)

10. L-Arginine:glycine amidinotransferase
   4-Aminobutanoate + L-arginine <-> 4-Guanidinobutanoate + Ornithine  (cytosol)
   Genes: ECCB7326_RS17145 or ECCB7326_RS27750 or ECCB7326_RS04745 or ECCB7326_RS25285

11. 4-Guanidinobutanoate amidinohydrolase
   4-Guanidinobutanoate + Water <-> 4-Aminobutanoate + Urea  (cytosol)
   Genes: ECCB7326_RS01955 or WP_001484507.1

12. urease, EC 3.5.1.5
   Water + 2 proton + Urea -> Carbon dioxide + 2 Ammonium  (cytosol)
   Genes: (ECCB7326_RS06565 and ECCB7326_RS06575 and ECCB7326_RS06570) or (ECCB7326_RS06560 and (ECCB7326_RS06580 or WP_000966485.1) and (ECCB7326_RS06590 or WP_001021389.1) and (WP_001142971.1 or ECCB7326_RS06585))

13. Adenosylmethionine Decarboxylase, EC 4.1.1.50
   S-Adenosyl-L-methionine + proton -> S-Adenosylmethioninamine + Carbon dioxide  (cytosol)
   Genes: ECCB7326_RS00520

14. allophanate hydrolase, EC 3.5.1.54
   Allophanate + Water + 3 proton -> 2 Carbon dioxide + 2 Ammonium  (cytosol)
   Genes: ECCB7326_RS03790 and ECCB7326_RS03785

15. amidase, EC 3.5.1.4
   4-Guanidinobutanamide + Water -> 4-Guanidinobutanoate + Ammonium  (cytosol)
   Genes: ECCB7326_RS01210

16. amidase, EC 3.5.1.4
   Water + 2-Phenylacetamide -> Ammonium + phenylacetate  (cytosol)
   Genes: ECCB7326_RS01210

17. amidase, EC 3.5.1.4
   Acetamide + Water -> Acetate + Ammonium  (cytosol)
   Genes: ECCB7326_RS01210

18. amidase, EC 3.5.1.4
   Acrylamide + Water -> acrylate + Ammonium  (cytosol)
   Genes: ECCB7326_RS01210

19. arginine decarboxylase, EC 4.1.1.19
   L-arginine + proton -> agmatinium(2+) + Carbon dioxide  (cytosol)
   Genes: ECCB7326_RS26255 or ECCB7326_RS19640 or (WP_000978640.1 or WP_001295380.1)

20. agmatinase, EC 3.5.3.11
   agmatinium(2+) + Water -> Putrescine + Urea  (cytosol)
   Genes: ECCB7326_RS19630 or WP_000105566.1

21. Spermidine:putrescine 4-aminobutyltransferase
   Putrescine + Spermidine <-> trimethylenediaminium + Homospermidine  (cytosol)
   Genes: WP_001301705.1 or ECCB7326_RS25240

22. Putrescine:putrescine 4-aminobutyltransferase (ammonia-forming)
   2 Putrescine <-> Homospermidine + Ammonium  (cytosol)
   Genes: WP_001301705.1 or ECCB7326_RS25240

23. Putrescine Transaminase, EC 2.6.1.29
   2-Oxoglutarate + Putrescine -> 4-Aminobutanal + L-glutamate  (cytosol)
   Genes: ECCB7326_RS20350 or WP_001303670.1

24. Arginine racemase
   L-arginine <-> D-arginine  (cytosol)
   Genes: ECCB7326_RS16570 or ECCB7326_RS24700

25. Arginine succinyltransferase, EC 2.3.1.109
   L-arginine + Succinyl-CoA -> Coenzyme A + proton + N2-Succinyl-L-arginine  (cytosol)
   Genes: WP_000989419.1 or ECCB7326_RS12220

26. Succinylarginine dihydrolase, EC 2.6.1.69
   2 Water + 2 proton + N2-Succinyl-L-arginine -> Carbon dioxide + 2 Ammonium + N2-Succinyl-L-ornithine  (cytosol)
   Genes: ECCB7326_RS12210 or WP_000995025.1

27. Succinylornithine transaminase, EC 2.6.1.81
   2-Oxoglutarate + N2-Succinyl-L-ornithine -> L-glutamate + N2-Succinyl-L-glutamate 5-semialdehyde  (cytosol)
   Genes: ECCB7326_RS12225

28. Succinylglutamic semialdehyde dehydrogenase, EC 1.2.1.71
   Water + Nicotinamide adenine dinucleotide + N2-Succinyl-L-glutamate 5-semialdehyde -> 2 proton + Nicotinamide adenine dinucleotide - reduced + N2-Succinyl-L-glutamate  (cytosol)
   Genes: ECCB7326_RS12215

29. Succinylglutamate desuccinylase, EC 3.5.1.96
   Water + N2-Succinyl-L-glutamate -> L-glutamate + Succinate  (cytosol)
   Genes: (WP_000368529.1 or ECCB7326_RS12205) or (WP_000368529.1 or ECCB7326_RS12205)

30. Carbamate kinase
   ATP + Carbon dioxide + Ammonium -> ADP + Carbamoyl phosphate + 2 proton  (cytosol)
   Genes: ECCB7326_RS01860 or WP_000855395.1 or WP_000661633.1 or WP_000038002.1 or ECCB7326_RS02940

31. N-acetylornithine carbamoyltransferase, EC 2.1.3.9
   N(2)-acetyl-L-ornithine + Carbamoyl phosphate -> N-Acetyl-L-citrulline + hydrogenphosphate  (cytosol)
   Genes: WP_000087269.1 or ECCB7326_RS17150 or WP_000098609.1 or ECCB7326_RS19620

32. Creatinine iminohydrolase
   creatinine + Water + proton <-> N-Methylhydantoin + Ammonium  (cytosol)
   Genes: WP_001176295.1 or ECCB7326_RS09680

33. L-Erythro-4-Hydroxyglutamate:2-Oxoglutarate Aminotransferase, EC 2.6.1.1
   2-Oxoglutarate + erythro-4-hydroxy-L-glutamate(1-) -> 4-hydroxy-2-oxoglutarate(2-) + L-glutamate  (cytosol)
   Genes: ECCB7326_RS05385

34. 2-dehydro-3-deoxy-phosphogluconate aldolase, EC 4.1.2.14
   4-hydroxy-2-oxoglutarate(2-) <-> glyoxylate + Pyruvate  (cytosol)
   Genes: (ECCB7326_RS12820 and ECCB7326_RS12820) or ECCB7326_RS12820

35. gamma-glutamyl-gamma aminobutyric acid dehydrogenase, EC 1.2.1.-
   gamma-glutamyl-gamma-butyraldehyde + Water + Nicotinamide adenine dinucleotide phosphate <-> gamma-glutamyl-gamma aminobutyric acid + 2 proton + Nicotinamide adenine dinucleotide phosphate - reduced  (cytosol)
   Genes: ECCB7326_RS09825 or (ECCB7326_RS22065 or WP_000799956.1)

36. Gamma-glutamyl-gamma aminobutyric acid dehydrogenase, NAD, EC 1.2.1.-
   gamma-glutamyl-gamma-butyraldehyde + Water + Nicotinamide adenine dinucleotide <-> gamma-glutamyl-gamma aminobutyric acid + 2 proton + Nicotinamide adenine dinucleotide - reduced  (cytosol)
   Genes: ECCB7326_RS09825 or (ECCB7326_RS22065 or WP_000799956.1)

37. methylthioadenosine nucleosidase, EC 3.2.2.16
   5-Methylthioadenosine + Water -> 5-Methylthio-D-ribose + Adenine  (cytosol)
   Genes: ECCB7326_RS00720 and ECCB7326_RS00720

38. L-ProlineNADP+ 5-oxidoreductase, EC 1.5.1.2
   Nicotinamide adenine dinucleotide phosphate + L-proline <-> 1-Pyrroline-5-carboxylate + 2 proton + Nicotinamide adenine dinucleotide phosphate - reduced  (cytosol)
   Genes: WP_001301911.1 or ECCB7326_RS02200

39. L-ProlineNAD+ 5-Oxidoreductase, EC 1.5.1.2, 1.5.99.8
   Nicotinamide adenine dinucleotide + L-proline -> 1-Pyrroline-5-carboxylate + 2 proton + Nicotinamide adenine dinucleotide - reduced  (cytosol)
   Genes: ECCB7326_RS02200 or WP_001301911.1

40. Proline Dehydrogenase, EC 1.5.-.-, 1.5.99.8
   Flavin adenine dinucleotide oxidized + L-proline -> 1-Pyrroline-5-carboxylate + Flavin adenine dinucleotide reduced + proton  (cytosol)
   Genes: ECCB7326_RS06245

41. Proline dehydrogenase (trans-4-Hydroxy-L-proline), EC 1.5.99.8
   trans-4-hydroxy-L-proline + Flavin adenine dinucleotide oxidized <-> L-1-Pyrroline-3-hydroxy-5-carboxylate + Flavin adenine dinucleotide reduced + proton  (cytosol)
   Genes: ECCB7326_RS06245

42. Glutathionylspermidine amidase, EC 3.5.1.78
   Glutathionylspermidine + Water -> Reduced glutathione + Spermidine  (cytosol)
   Genes: ECCB7326_RS19920

43. Glutathionylspermidine synthetase, EC 6.3.1.8
   ATP + Reduced glutathione + Spermidine -> ADP + Glutathionylspermidine + proton + hydrogenphosphate  (cytosol)
   Genes: ECCB7326_RS19920

44. Spermidine acetyltransferase, EC 2.3.1.57
   Acetyl-CoA + Spermidine -> N(1)-acetylspermidinium(2+) + Coenzyme A + proton  (cytosol)
   Genes: WP_001271107.1 or ECCB7326_RS11370

45. Spermidine acetyltransferase (N8), EC 2.3.1.57, 2.6.1.29
   Acetyl-CoA + Spermidine -> Coenzyme A + proton + N(8)-acetylspermidinium(2+)  (cytosol)
   Genes: WP_001271107.1 or ECCB7326_RS11370

Genes: ECCB7326_RS02365, ECCB7326_RS01955, WP_001484507.1, WP_001295507.1, ECCB7326_RS25345, WP_000087269.1, ECCB7326_RS17150, WP_000098609.1, ECCB7326_RS19620, WP_001286577.1, ECCB7326_RS10830, 1005559.3.4850_7.peg, ECCB7326_RS00520, ECCB7326_RS19630, WP_000105566.1, ECCB7326_RS03790, ECCB7326_RS03785, ECCB7326_RS01210, ECCB7326_RS17145, ECCB7326_RS27750, ECCB7326_RS04745, ECCB7326_RS25285, ECCB7326_RS26255, ECCB7326_RS19640, WP_000978640.1, WP_001295380.1, ECCB7326_RS16570, ECCB7326_RS24700, WP_000989419.1, ECCB7326_RS12220, ECCB7326_RS01860, WP_000855395.1, WP_000661633.1, WP_000038002.1, ECCB7326_RS02940, WP_001176295.1, ECCB7326_RS09680, ECCB7326_RS12820, ECCB7326_RS05385, ECCB7326_RS01330, ECCB7326_RS09825, ECCB7326_RS22065, WP_000799956.1, 1005559.3.262.peg, ECCB7326_RS19920, WP_000096047.1, ECCB7326_RS00720, 1005559.3.4849.peg, WP_001301911.1, ECCB7326_RS02200, ECCB7326_RS06245, WP_001301705.1, ECCB7326_RS25240, ECCB7326_RS20350, WP_001303670.1, ECCB7326_RS12210, WP_000995025.1, WP_000368529.1, ECCB7326_RS12205, ECCB7326_RS12215, ECCB7326_RS12225, WP_001271107.1, ECCB7326_RS11370, ECCB7326_RS06565, ECCB7326_RS06575, ECCB7326_RS06570, ECCB7326_RS06560, ECCB7326_RS06580, WP_000966485.1, ECCB7326_RS06590, WP_001021389.1, WP_001142971.1, ECCB7326_RS06585